A KEGG organism pathway
Organism: Prochlorococcus marinus MIT 9301 (Prokaryotes > Bacteria > Cyanobacteriota > Prochlorococcus)
The steps and any description are KEGG's general ones. This genome's genes are matched to them by orthology.

Reaction sequence 1:
Step 1: D-Fructose 6-phosphate => D-Glucosamine 6-phosphate. L-Glutamine + D-Fructose 6-phosphate <=> L-Glutamate + D-Glucosamine 6-phosphate (R00768, EC 2.6.1.16). Catalysed by glutamine---fructose-6-phosphate transaminase (isomerizing): glmS (P9301_17991).
Step 2: D-Glucosamine 6-phosphate => alpha-D-Glucosamine 1-phosphate. alpha-D-Glucosamine 1-phosphate <=> D-Glucosamine 6-phosphate (R02060, EC 5.4.2.10). Catalysed by phosphoglucosamine mutase: P9301_02641.
Step 3: alpha-D-Glucosamine 1-phosphate => N-Acetyl-alpha-D-glucosamine 1-phosphate. Acetyl-CoA + alpha-D-Glucosamine 1-phosphate <=> CoA + N-Acetyl-alpha-D-glucosamine 1-phosphate (R05332, EC 2.3.1.157). Catalysed by bifunctional UDP-N-acetylglucosamine pyrophosphorylase / glucosamine-1-phosphate N-acetyltransferase: glmU (P9301_06371).
Step 4: N-Acetyl-alpha-D-glucosamine 1-phosphate => UDP-N-acetyl-alpha-D-glucosamine. UTP + N-Acetyl-alpha-D-glucosamine 1-phosphate <=> Diphosphate + UDP-N-acetyl-alpha-D-glucosamine (R00416, EC 2.7.7.23). Catalysed by bifunctional UDP-N-acetylglucosamine pyrophosphorylase / glucosamine-1-phosphate N-acetyltransferase: glmU.
Step 5: UDP-N-acetyl-alpha-D-glucosamine => UDP-N-acetyl-3-(1-carboxyvinyl)-D-glucosamine. Phosphoenolpyruvate + UDP-N-acetyl-alpha-D-glucosamine <=> UDP-N-acetyl-3-(1-carboxyvinyl)-D-glucosamine + Orthophosphate (R00660, EC 2.5.1.7). Catalysed by UDP-N-acetylglucosamine 1-carboxyvinyltransferase: murA (P9301_14851).
Step 6: UDP-N-acetyl-3-(1-carboxyvinyl)-D-glucosamine => UDP-N-acetylmuramate. UDP-N-acetylmuramate + NAD+ <=> UDP-N-acetyl-3-(1-carboxyvinyl)-D-glucosamine + NADH + H+ (R03191, EC 1.3.1.98). Catalysed by UDP-N-acetylmuramate dehydrogenase: murB (P9301_00201). Alternatively: UDP-N-acetylmuramate + NADP+ <=> UDP-N-acetyl-3-(1-carboxyvinyl)-D-glucosamine + NADPH + H+ (R03192, EC 1.3.1.98). Catalysed by UDP-N-acetylmuramate dehydrogenase: murB.

Reaction sequence 2 (genes listed for only part of it):
Step 1: alpha-D-Glucose => alpha-D-Glucose 6-phosphate. ATP + alpha-D-Glucose <=> ADP + alpha-D-Glucose 6-phosphate (R01786, EC 2.7.1.2). Catalysed by glucokinase: glk (P9301_06221).
Step 2: alpha-D-Glucose 6-phosphate => D-Glucose 1-phosphate. D-Glucose 1-phosphate <=> alpha-D-Glucose 6-phosphate (R00959, EC 5.4.2.2). Catalysed by phosphoglucomutase: pgm (P9301_00881).
Step 3: D-Glucose 1-phosphate => UDP-glucose. Reaction R00289. No gene is listed for this step.

Reaction sequence 3:
Step 1: GDP-mannose => GDP-4-dehydro-6-deoxy-D-mannose. GDP-mannose <=> GDP-4-dehydro-6-deoxy-D-mannose + H2O (R00888, EC 4.2.1.47). Catalysed by GDPmannose 4,6-dehydratase: gmd (P9301_14441).
Step 2: GDP-4-dehydro-6-deoxy-D-mannose => GDP-L-fucose. GDP-L-fucose + NADP+ <=> GDP-4-dehydro-6-deoxy-D-mannose + NADPH + H+ (R05692, EC 1.1.1.271). Catalysed by GDP-L-fucose synthase: P9301_14451.

Reaction sequence 4:
Step 1: UDP-glucose => UDP-glucuronate. UDP-glucose + H2O + 2 NAD+ <=> UDP-glucuronate + 2 NADH + 2 H+ (R00286, EC 1.1.1.22). Catalysed by UDPglucose 6-dehydrogenase: ugd (P9301_13981).
Step 2: UDP-glucuronate <=> UDP-D-galacturonate (R01385, EC 5.1.3.6). Catalysed by UDP-glucuronate 4-epimerase: P9301_13991.

Reaction sequence 5 (genes listed for only part of it):
Step 1: D-Fructose 6-phosphate <=> D-Mannose 6-phosphate. Reaction R00772. No gene is listed for this step.
Step 2: D-Mannose 6-phosphate => D-Mannose 1-phosphate. Reaction R01818. No gene is listed for this step.
Step 3: D-Mannose 1-phosphate => GDP-mannose. GTP + D-Mannose 1-phosphate <=> Diphosphate + GDP-mannose (R00885, EC 2.7.7.13). Catalysed by mannose-1-phosphate guanylyltransferase: P9301_01711; mannose-1-phosphate guanylyltransferase: manC (P9301_14331).
Step 4: GDP-mannose => GDP-4-dehydro-6-deoxy-D-mannose. Reaction R00888 (gmd), as in step 1 of reaction sequence 3.
Step 5: GDP-4-dehydro-6-deoxy-D-mannose => GDP-4-amino-4,6-dideoxy-alpha-D-mannose. GDP-4-amino-4,6-dideoxy-alpha-D-mannose + 2-Oxoglutarate <=> GDP-4-dehydro-6-deoxy-D-mannose + L-Glutamate (R10460, EC 2.6.1.102). Catalysed by perosamine synthetase: P9301_14101.

Further reactions:
Sedoheptulose 7-phosphate <=> D-glycero-beta-D-manno-Heptose 7-phosphate (R05645, EC 5.3.1.28). Catalysed by D-sedoheptulose 7-phosphate isomerase: P9301_14341.
3-Deoxy-D-manno-octulosonate => CMP-3-deoxy-D-manno-octulosonate. CTP + 3-Deoxy-D-manno-octulosonate <=> Diphosphate + CMP-3-deoxy-D-manno-octulosonate (R03351, EC 2.7.7.38). Catalysed by 3-deoxy-manno-octulosonate cytidylyltransferase (CMP-KDO synthetase): kdsB (P9301_14031).
Sedoheptulose 7-phosphate <=> D-glycero-alpha-D-manno-Heptose 7-phosphate (R09769, EC 5.3.1.28). Catalysed by D-sedoheptulose 7-phosphate isomerase: P9301_14341.
UDP-glucuronate => UDP-D-xylose. UDP-glucuronate <=> UDP-D-xylose + CO2 (R01384, EC 4.1.1.35). Catalysed by UDP-glucuronate decarboxylase: P9301_14001.
UDP-glucose <=> UDP-alpha-D-galactose (R00291, EC 5.1.3.2). Catalysed by UDP-glucose 4-epimerase: galE (P9301_14151), galE (P9301_14241).
D-Glucose 1-phosphate => ADP-glucose. ATP + D-Glucose 1-phosphate <=> Diphosphate + ADP-glucose (R00948, EC 2.7.7.27). Catalysed by glucose-1-phosphate adenylyltransferase: glgC (P9301_08291).
alpha-D-Glucose 6-phosphate <=> D-Fructose 6-phosphate (R13199, EC 5.3.1.9). Catalysed by glucose-6-phosphate isomerase: pgi (P9301_09691).
UDP-glucose => UDP-6-sulfoquinovose. UDP-glucose + Sulfite <=> UDP-6-sulfoquinovose + H2O (R05775, EC 3.13.1.1). Catalysed by UDP-sulfoquinovose synthase: sqdB (P9301_18551).
D-Fructose => D-Fructose 6-phosphate. ATP + D-Fructose <=> ADP + D-Fructose 6-phosphate (R00760, EC 2.7.1.4). Catalysed by fructokinase: P9301_18191.

The pathway described above: Biosynthesis of nucleotide sugars - Prochlorococcus marinus MIT 9301
KEGG pathway pmg01250
Class: Pathway map

Modules complete in this genome:
UDP-Glc biosynthesis, Glc => UDP-Glc (M00549)
UDP-GlcNAc biosynthesis, prokaryotes, Fru-6P => UDP-GlcNAc (M00909)
UDP-MurNAc biosynthesis, Fru-6P => UDP-MurNAc (M00995)
GDP-L-Fuc biosynthesis, GDP-Man => GDP-L-Fuc (M01016)
UDP-GlcA/GalA biosynthesis, UDP-Glc => UDP-GlcA => UDP-GalA (M00999)
